One subsystem of AGORA2 Escherichia coli KTE211, a genome-scale metabolic model of Escherichia coli KTE211, version 2.01: 14 reactions and 21 genes.

reaction | equation | compartment | EC | gene rule | PMID
S-Alkyl-L-cysteine S-oxide alkyl-sulfenate-lyase | S-Alkyl-L-cysteine S-oxide <-> 2-aminoacrylic acid + Alkyl sulfenate | cytosol | - | WP_000763931.1 or A15W_RS05480 | -
Adenosine phosphosulfate reductase (Menaquinol) | Menaquinol 8 + Phosphoadenosine phosphosulfate -> 2 H+ + Menaquinone 8 + adenosine 3,5-bismonophosphate(4-) + Sulfite | cytosol | 1.8.4.8 | 1181757.3.3322_12.peg | -
3-Phosphoadenylylsulfate:triglucosyl-1-O-alkyl-2-O-acylglycerol 6-sulfotransferase | alpha-D-Glucosyl-1,6-alpha-D-glucosyl-1,6-alpha-D-glucosyl-1,3-1-O- alkyl-2-O-acylglycerol + Phosphoadenosine phosphosulfate <-> 6-Sulfo-alpha-D-glucosyl-1,6-alpha-D-glucosyl-1,6-alpha-D-glucosyl- 1,3-1-O-alkyl-2-O-acylglycerol + H+ + adenosine 3,5-bismonophosphate(4-) | cytosol | - | WP_000459860.1 | -
sulfite reductase (NADPH2) | 5 H+ + 3 NADPH + Sulfite -> 3 H2O + Hydrogen sulfide + 3 NADP+ | cytosol | 1.8.1.2 | 1181757.3.3323_14.peg or 1181757.3.3324_15.peg | -
Thiosulfate Sulfurtransferase | hydrogen cyanide + thiosulfate(2-) <-> H+ + Sulfite + thiocyanate | cytosol | 2.8.1.1 | A15W_RS03450 | -
thiol-containing-reductant:hydroperoxide oxidoreductase | 2 Aryl thiol + Hydroperoxide <-> H2O + alcohol + Oxidized thiol-containing reductant (R-S-S-R) | cytosol | - | WP_001068682.1 | -
2-mercaptoethanesulfonate,acetoacetate:NADP+ oxidoreductase | Acetoacetate + Coenzyme M + NADP+ <-> CO2 + NADPH + 2-(2-Oxopropylthio)ethanesulfonate | cytosol | - | WP_001385255.1 | -
S-Methyl-3-phospho-1-thio-D-glycerate phosphohydrolase | H2O + S-Methyl-3-phospho-1-thio-D-glycerate <-> H+ + S-Methyl-1-thio-D-glycerate + phosphate | cytosol | - | A15W_RS03645 or WP_001031711.1 | -
Sulfoacetaldehyde acetyltransferase | phosphate + Sulfoacetaldehyde -> Acetyl phosphate + H+ + Sulfite | cytosol | 2.3.3.15 | A15W_RS18330 or WP_001285909.1 | -
Sulfate adenyltransferase | ATP + GTP + H2O + sulfate -> 5-adenylyl sulfate(2-) + GDP + phosphate + Diphosphate | cytosol | 2.7.7.4 | (A15W_RS07285 or WP_000372392.1) and A15W_RS07290 | -
Taurine dioxygenase | 2-Oxoglutarate + O2 + Taurine -> Aminoacetaldehyde + CO2 + H+ + Sulfite + Succinate | cytosol | 1.14.11.17 | A15W_RS18200 | -
FMN-dependent monooxygenase taurine | Reduced FMN + O2 + Taurine -> Aminoacetaldehyde + FMN + H2O + H+ + Sulfite | cytosol | - | WP_000055987.1 or A15W_RS15550 | -
AMP,sulfite:thioredoxin-disulfide oxidoreductase(adenosine-5-phosphosulfate-forming) | H2O + Phosphoadenosine phosphosulfate + Reduced thioredoxin -> AMP + 2 H+ + phosphate + Sulfite + Oxidized thioredoxin | cytosol | 1.8.4.10 | unknown gene and A15W_RS07270 | -
Thioredoxin reductase (EC 1.8.1.9) | H+ + NADPH + Oxidized thioredoxin <-> NADP+ + Reduced thioredoxin | cytosol | 1.8.1.9 | A15W_RS15765 | -

Genes: WP_000763931.1, A15W_RS05480, 1181757.3.3322_12.peg, WP_001068682.1, WP_001385255.1, A15W_RS03645, WP_001031711.1, A15W_RS07270, A15W_RS18330, WP_001285909.1, A15W_RS07285, WP_000372392.1, A15W_RS07290, 1181757.3.3323_14.peg, 1181757.3.3324_15.peg, A15W_RS18200, WP_000055987.1, A15W_RS15550, WP_000459860.1, A15W_RS03450, A15W_RS15765

Subsystem: Sulfur metabolism